One subsystem of ModelinRefCondition_gmp (SystemsBioinformatics/cbmpy), a genome-scale metabolic model of an organism or community that the file does not name: 11 reactions.
The model file names no subsystems; reactions are grouped by the subsystem or pathway that their identifiers have in BiGG, VMH, KEGG or MetaCyc, so a group may be only a fragment of its pathway.

- H+ + 0.5 O2 + Nicotinamide adenine dinucleotide phosphate - reduced -> H2O + Nicotinamide adenine dinucleotide phosphate in the cytosol. Mehler reaction (EC 1.6.3.2), no gene assigned.
- 2 Ferrocytochrome c6 [thylakoid lumen] + 2 Oxidized ferredoxin [cytosol] + 2 Photon [cytosol] -> 2 Ferricytochrome c6 [thylakoid lumen] + 2 Reduced ferredoxin [cytosol]. photosystem I (ferrocytochrome), no gene assigned.
- H+ + Nicotinamide adenine dinucleotide phosphate + 2 Reduced ferredoxin <-> Nicotinamide adenine dinucleotide phosphate - reduced + 2 Oxidized ferredoxin in the cytosol. ferredoxin---NADP+ reductase (EC 1.18.1.2), no gene assigned.
- 2 Plastocyanin(Cu+) [thylakoid lumen] + 2 Oxidized ferredoxin [cytosol] + 2 Photon [cytosol] -> 2 Plastocyanin(Cu2+) [thylakoid lumen] + 2 Reduced ferredoxin [cytosol]. photosystem I (plastocyanin), no gene assigned.
- 2 H+ [cytosol] + Plastoquinone [thylakoid lumen] + 2 Reduced ferredoxin [cytosol] -> Plastoquinol [thylakoid lumen] + 2 Oxidized ferredoxin [cytosol]. Cyclic Electron Flow, no gene assigned.
- Plastoquinol + 0.5 O2 -> Plastoquinone + H2O in the thylakoid lumen. cytochrome oxidase bd (plastocianine-8_ 2 protons) (lumen), no gene assigned.
- 2 H+ [cytosol] + Plastoquinone [thylakoid lumen] + H2O [thylakoid lumen] + 2 Photon [cytosol] -> 2 H+ [thylakoid lumen] + Plastoquinol [thylakoid lumen] + 0.5 O2 [thylakoid lumen]. photosystem II, no gene assigned.
- 2 H+ [cytosol] + Plastoquinol [thylakoid lumen] + 2 Plastocyanin(Cu2+) [thylakoid lumen] -> 4 H+ [thylakoid lumen] + Plastoquinone [thylakoid lumen] + 2 Plastocyanin(Cu+) [thylakoid lumen]. cytochrome b6/f complex, no gene assigned.
- 4 H+ [cytosol] + 2 Plastocyanin(Cu+) [thylakoid lumen] + 0.5 O2 [thylakoid lumen] -> 2 H+ [thylakoid lumen] + 2 Plastocyanin(Cu2+) [thylakoid lumen] + H2O [thylakoid lumen]. cytochrome c oxidase, synechocystis (2 protons), no gene assigned.
- 2 H+ [cytosol] + 2 Ferricytochrome c6 [thylakoid lumen] + Plastoquinol [thylakoid lumen] -> 4 H+ [thylakoid lumen] + 2 Ferrocytochrome c6 [thylakoid lumen] + Plastoquinone [thylakoid lumen]. cytochrome b6/f complex, no gene assigned.
- 4 H+ [cytosol] + 2 Ferrocytochrome c6 [thylakoid lumen] + 0.5 O2 [thylakoid lumen] -> 2 H+ [thylakoid lumen] + 2 Ferricytochrome c6 [thylakoid lumen] + H2O [thylakoid lumen]. cytochrome c oxidase, synechocystis (2 protons), no gene assigned.

Subsystem: Photosynthesis